A KEGG organism pathway
Organism: Pseudomonas protegens Cab57 (Prokaryotes > Bacteria > other Gammaproteobacteria > Pseudomonas)
The steps and any description are KEGG's general ones. This genome's genes are matched to them by orthology.

## Genes
PPC_5934: polyphosphate kinase [K00937; EC 2.7.4.1]
pnp (PPC_0882): polyribonucleotide nucleotidyltransferase [K00962; EC 2.7.7.8]
PPC_5252: poly(A) polymerase [K00970; EC 2.7.7.19]
eno (PPC_1235): phosphopyruvate hydratase [K01689; EC 4.2.1.11]
rho (PPC_5931): transcription termination factor Rho [K03628]
PPC_0302: ATP-dependent DNA helicase RecQ [K03654; EC 5.6.2.4]
hfq (PPC_0582): host factor-I protein [K03666]
PPC_1083: ATP-dependent RNA helicase RhlB [K03732; EC 5.6.2.7]
dnaK (PPC_0862): molecular chaperone DnaK [K04043]
groEL (PPC_4847): chaperonin GroEL [K04077; EC 5.6.1.7]
PPC_4350: ATP-dependent RNA helicase DeaD [K05592; EC 5.6.2.7]
rne (PPC_1835): ribonuclease E [K08300; EC 3.1.26.12]
rppH (PPC_5849): putative (di)nucleoside polyphosphate hydrolase [K08311; EC 3.6.1.-]
rhlE_1 (PPC_5376): ATP-dependent RNA helicase RhlE [K11927; EC 5.6.2.7]
rhlE_2 (PPC_5748): ATP-dependent RNA helicase RhlE [K11927; EC 5.6.2.7]
PPC_0591: ribonuclease R [K12573; EC 3.1.13.1]
PPC_4987: polyphosphate kinase [K22468; EC 2.7.4.34]

Name of this pathway: RNA degradation - Pseudomonas protegens Cab57
KEGG pathway ppro03018
Class: Genetic Information Processing > Folding, sorting and degradation
